Path2Models BMID000000140271: Lipopolysaccharide biosynthesis
Organism: Ferrimonas balearica (strain DSM 9799 / CCM 4581 / PAT)
18 reactions and 24 genes.
The model assigns no subsystems; reactions are grouped by the KEGG pathway of their KEGG reaction, so a group may be only a fragment of its pathway. Arrows are two-way because the pipeline did not curate directions.

- D-glycero-beta-D-manno-heptose 1,7-bisphosphate + H2O <-> D-glycero-beta-D-manno-heptose 1-phosphate + phosphate in the intracellular. D-glycero-beta-D-manno-heptose 1,7-bisphosphate 7-phosphohydrolase (EC 3.1.3.82), encoded by gmhB [Fbal_2388].
- H(+) + D-glycero-beta-D-manno-heptose 1-phosphate + ATP <-> diphosphate(3-) + ADP-D-glycero-D-manno-heptose(2-) in the intracellular. ATP:D-glycero-beta-D-manno-heptose 1-phosphate adenylyltransferase (EC 2.7.7.70), encoded by hldE [Fbal_0559].
- H(+) + diphosphate(3-) + CMP-3-deoxy-D-manno-octulosonate <-> CTP(3-) + 3-deoxy-D-manno-octulosonate in the intracellular. CTP:3-deoxy-D-manno-octulosonate cytidylyltransferase (EC 2.7.7.38), encoded by kdsB [Fbal_2499] or MetaCyc_GHY2_2593_MONOMER.
- phosphate + 3-deoxy-D-manno-octulosonate <-> 8-phosphonato-3-deoxy-D-manno-oct-2-ulosonate(3-) + H2O in the intracellular. 3-Deoxy-D-manno-octulosonate-8-phosphate 8-phosphohydrolase (EC 3.1.3.45), encoded by kdsC [Fbal_3438] or MetaCyc_GHY2_3576_MONOMER.
- D-arabinose 5-phosphate + H2O + phosphoenolpyruvate <-> 8-phosphonato-3-deoxy-D-manno-oct-2-ulosonate(3-) + phosphate in the intracellular. phosphoenolpyruvate:D-arabinose-5-phosphate C-(1-carboxyvinyl)transferase (phosphate-hydrolysing, 2-carboxy-2-oxoethyl-forming) (EC 2.5.1.55, 4.1.2.16), encoded by kdsA [Fbal_2821] or MetaCyc_GHY2_2941_MONOMER.
- H(+) + D-glycero-beta-D-manno-heptose 1,7-bisphosphate + ADP <-> D-glycero-beta-D-manno-heptose 7-phosphate + ATP in the intracellular. ATP:D-glycero-beta-D-manno-heptose 7-phosphate 1-phosphotransferase (EC 2.7.1.167), encoded by hldE [Fbal_0559].
- holo-[acyl-carrier protein] + Kdo2-lipid A(6-) <-> (KDO)2-(lauroyl)-lipid IVA + myristoyl-[acyl-carrier protein] in the intracellular. R05075 (EC 2.3.1.-), encoded by FBAL_RS10940 [Fbal_2157] or lpxM [Fbal_2158].
- (KDO)2-(lauroyl)-lipid IVA + holo-[acyl-carrier protein] <-> a dodecanoyl-[acp] + (KDO)2-lipid IVA in the intracellular. R05146 (EC 2.3.1.-), encoded by lpxL [Fbal_0558].
- H(+) + CMP + (KDO)2-lipid IVA <-> (KDO)-lipid IVA + CMP-3-deoxy-D-manno-octulosonate in the intracellular. CMP-3-deoxy-D-manno-oct-2-ulosonate:(KDO)-lipid IVA 3-deoxy-D-manno-oct-2-ulosonate transferase (EC 2.4.99.13), encoded by waaA [Fbal_0150] or MetaCyc_GHY2_155_MONOMER.
- H(+) + (KDO)-lipid IVA + CMP <-> lipid IVA(4-) + CMP-3-deoxy-D-manno-octulosonate in the intracellular. CMP-3-deoxy-D-manno-oct-2-ulosonate:lipid IVA 3-deoxy-D-manno-oct-2-ulosonate transferase (EC 2.4.99.12), encoded by waaA [Fbal_0150] or MetaCyc_GHY2_155_MONOMER.
- H(+) + lipid IVA(4-) + ADP <-> lipid A disaccharide + ATP in the intracellular. ATP:2,3,2',3'-tetrakis(3-hydroxytetradecanoyl)-D-glucosaminyl-beta-D-1,6-glucosaminyl-alpha-phosphate 4-O'-phosphotransferase (EC 2.7.1.130), encoded by lpxK [Fbal_2501] or MetaCyc_GHY2_2595_MONOMER.
- H(+) + lipid A disaccharide + UDP <-> UDP-2,3-bis(3-hydroxytetradecanoyl)-D-glucosamine(2-) + lipid X(2-) in the intracellular. UDP-2,3-bis(3-hydroxytetradecanoyl)glucosamine:2,3-bis-(3-hydroxytetradecanoyl)-alpha-D-glucosaminyl-1-phosphate 2,3-bis(3-hydroxytetradecanoyl)-glucosaminyltransferase (EC 2.4.1.182), encoded by lpxB [Fbal_0965] or MetaCyc_GHY2_1010_MONOMER.
- 2 H(+) + lipid X(2-) + UMP(2-) <-> UDP-2,3-bis(3-hydroxytetradecanoyl)-D-glucosamine(2-) + H2O in the intracellular. UDP-2,3-bis[(3R)-3-hydroxymyristoyl]-alpha-D-glucosamine 2,3-bis[(3R)-3-hydroxymyristoyl]-beta-D-glucosaminyl 1-phosphate phosphohydrolase (EC 3.6.1.54), encoded by FBAL_RS13390 [Fbal_2603] or MetaCyc_GHY2_2722_MONOMER.
- UDP-2,3-bis(3-hydroxytetradecanoyl)-D-glucosamine(2-) + holo-[acyl-carrier protein] <-> (3R)-3-Hydroxytetradecanoyl-[acyl-carrier protein] + UDP-3-O-[(3R)-3-hydroxytetradecanoyl]-D-glucosamine(1-) in the intracellular. (3R)-3-hydroxymyristoyl-[acyl-carrier protein]:UDP-3-O-[(3R)-3-hydroxymyristoyl]-alpha-D-glucosamine N-acetyltransferase (EC 2.3.1.191), encoded by lpxD [Fbal_0962].
- UDP-3-O-[(3R)-3-hydroxytetradecanoyl]-N-acetyl-alpha-D-glucosamine + holo-[acyl-carrier protein] <-> (3R)-3-Hydroxytetradecanoyl-[acyl-carrier protein] + UDP-N-acetyl-alpha-D-glucosamine(2-) in the intracellular. (R)-3-Hydroxytetradecanoly-[acyl-carrier-protein]:UDP-N-acetyl-glucosamine 3-O-(3-hydroxytetradecanoyl)transferase (EC 2.3.1.129), encoded by lpxA [Fbal_0964].
- H2O + UDP-3-O-[(3R)-3-hydroxytetradecanoyl]-N-acetyl-alpha-D-glucosamine <-> UDP-3-O-[(3R)-3-hydroxytetradecanoyl]-D-glucosamine(1-) + acetate in the intracellular. UDP-3-O-[(3R)-3-hydroxymyristoyl]-N-acetylglucosamine amidohydrolase (EC 3.5.1.108), encoded by lpxC [Fbal_0352] or MetaCyc_GHY2_371_MONOMER.
- H(+) + 4-phospho-(KDO)-lipid IVA + ADP <-> (KDO)-lipid IVA + ATP in the intracellular. ATP:(KDO)-lipid IVA 3-deoxy-alpha-D-manno-oct-2-ulopyranose 4-phosphotransferase (EC 2.7.1.166), encoded by FBAL_RS00780 [Fbal_0149].
- H2O + D-glycero-alpha-D-manno-heptose 1,7-bisphosphate <-> D-glycero-alpha-D-manno-heptose 1-phosphate + phosphate in the intracellular. D-glycero-alpha-D-manno-heptose 1,7-bisphosphate 7-phosphohydrolase (EC 3.1.3.83), encoded by gmhB [Fbal_2388].

Genes: kdsB, MetaCyc_GHY2_2593_MONOMER, kdsC, MetaCyc_GHY2_3576_MONOMER, lpxK, MetaCyc_GHY2_2595_MONOMER, lpxB, MetaCyc_GHY2_1010_MONOMER, gmhB, hldE, lpxL, FBAL_RS10940, lpxM, waaA, MetaCyc_GHY2_155_MONOMER, FBAL_RS13390, MetaCyc_GHY2_2722_MONOMER, kdsA, MetaCyc_GHY2_2941_MONOMER, lpxD, lpxC, MetaCyc_GHY2_371_MONOMER, lpxA, FBAL_RS00780